Nucleotides and nucleic acids in an organism or community that the file does not name
Subsystem of SRR9220241.asm1 (Gibbons-Lab/2021_microbiome_course_data), a genome-scale metabolic model of an organism or community that the file does not name. It holds 3 reactions and 2 genes.
The model file names no subsystems; reactions are grouped by the subsystem or pathway that their identifiers have in BiGG, VMH, KEGG or MetaCyc, so a group may be only a fragment of its pathway.

1. Phosphoribosylformylglycinamidine synthase, EC 6.3.5.3
   ATP + N2-Formyl-N1-(5-phospho-D-ribosyl)glycinamide + L-Glutamine + H2O -> ADP + 2-(Formamido)-N1-(5-phospho-D-ribosyl)acetamidine + L-Glutamate + 2 H+ + Phosphate  (cytosol)
   Genes: k141_0_66

2. Phosphoribosylaminoimidazole synthetase, EC 6.3.3.1
   ATP + 2-(Formamido)-N1-(5-phospho-D-ribosyl)acetamidine -> ADP + 5-amino-1-(5-phospho-D-ribosyl)imidazole + H+ + Phosphate  (cytosol)
   Genes: k141_0_62

3. Uricase, EC 1.7.3.3
   2 H2O + O2 + Urate -> Allantoin + CO2 + Hydrogen peroxide  (cytosol)